Pathway: Metabolic pathways - Oscillibacter hominis (part 1 of 2)
KEGG pathway ohi01100
Organism: Oscillibacter hominis (Prokaryotes > Bacteria > Clostridia > Oscillibacter)
The steps and any description are KEGG's general ones. This genome's genes are matched to them by orthology.
Only part of this genome's gene assignments is listed here.
Class: Pathway map

## Fatty acid biosynthesis, elongation (module M00083, complete in this genome)
Step 1: Acetyl-[acyl-carrier protein] + Malonyl-[acyl-carrier protein] <=> Acetoacetyl-[acp]. Acetyl-[acyl-carrier protein] + Malonyl-[acyl-carrier protein] <=> Acetoacetyl-[acp] + CO2 + Acyl-carrier protein (R04355, EC 2.3.1.179). Catalysed by 3-oxoacyl-[acyl-carrier-protein] synthase II: fabF (H8790_08195).
Step 2: Acetoacetyl-[acp] <=> (3R)-3-Hydroxybutanoyl-[acyl-carrier protein]. Reaction R04533.
Step 3: (3R)-3-Hydroxybutanoyl-[acyl-carrier protein] <=> But-2-enoyl-[acyl-carrier protein]. (3R)-3-Hydroxybutanoyl-[acyl-carrier protein] <=> But-2-enoyl-[acyl-carrier protein] + H2O (R04428, EC 4.2.1.59). Catalysed by 3-hydroxyacyl-[acyl-carrier-protein] dehydratase: fabZ (H8790_08200).
Step 4: But-2-enoyl-[acyl-carrier protein] <=> Butyryl-[acp]. Reaction R04429 or R04430.
Step 5: Butyryl-[acp] + Malonyl-[acyl-carrier protein] <=> 3-Oxohexanoyl-[acp]. Butyryl-[acp] + Malonyl-[acyl-carrier protein] <=> 3-Oxohexanoyl-[acp] + CO2 + Acyl-carrier protein (R04952, EC 2.3.1.179). Catalysed by 3-oxoacyl-[acyl-carrier-protein] synthase II: fabF.
Step 6: 3-Oxohexanoyl-[acp] <=> (3R)-3-Hydroxyhexanoyl-[acyl-carrier protein]. Reaction R04953.
Step 7: (3R)-3-Hydroxyhexanoyl-[acyl-carrier protein] <=> trans-Hex-2-enoyl-[acp]. (3R)-3-Hydroxyhexanoyl-[acyl-carrier protein] <=> trans-Hex-2-enoyl-[acp] + H2O (R04954, EC 4.2.1.59). Catalysed by 3-hydroxyacyl-[acyl-carrier-protein] dehydratase: fabZ.
Step 8: trans-Hex-2-enoyl-[acp] <=> Hexanoyl-[acp]. Reaction R04955 or R04956.
Step 9: Hexanoyl-[acp] + Malonyl-[acyl-carrier protein] <=> 3-Oxooctanoyl-[acp]. Hexanoyl-[acp] + Malonyl-[acyl-carrier protein] <=> 3-Oxooctanoyl-[acp] + CO2 + Acyl-carrier protein (R04957, EC 2.3.1.179). Catalysed by 3-oxoacyl-[acyl-carrier-protein] synthase II: fabF.
Step 10: 3-Oxooctanoyl-[acp] <=> (3R)-3-Hydroxyoctanoyl-[acyl-carrier protein]. Reaction R04536.
Step 11: (3R)-3-Hydroxyoctanoyl-[acyl-carrier protein] <=> trans-Oct-2-enoyl-[acp]. (3R)-3-Hydroxyoctanoyl-[acyl-carrier protein] <=> trans-Oct-2-enoyl-[acp] + H2O (R04537, EC 4.2.1.59). Catalysed by 3-hydroxyacyl-[acyl-carrier-protein] dehydratase: fabZ.
Step 12: trans-Oct-2-enoyl-[acp] <=> Octanoyl-[acp]. Reaction R04958 or R04959.
Step 13: Octanoyl-[acp] + Malonyl-[acyl-carrier protein] <=> 3-Oxodecanoyl-[acp]. Octanoyl-[acp] + Malonyl-[acyl-carrier protein] <=> 3-Oxodecanoyl-[acp] + CO2 + Acyl-carrier protein (R04960, EC 2.3.1.179). Catalysed by 3-oxoacyl-[acyl-carrier-protein] synthase II: fabF.
Step 14: 3-Oxodecanoyl-[acp] <=> (3R)-3-Hydroxydecanoyl-[acyl-carrier protein]. Reaction R04534.
Step 15: (3R)-3-Hydroxydecanoyl-[acyl-carrier protein] <=> trans-Dec-2-enoyl-[acp]. (3R)-3-Hydroxydecanoyl-[acyl-carrier protein] <=> trans-Dec-2-enoyl-[acp] + H2O (R04535, EC 4.2.1.59). Catalysed by 3-hydroxyacyl-[acyl-carrier-protein] dehydratase: fabZ.
Step 16: trans-Dec-2-enoyl-[acp] <=> Decanoyl-[acp]. Reaction R04961 or R04962.
Step 17: Decanoyl-[acp] + Malonyl-[acyl-carrier protein] <=> 3-Oxododecanoyl-[acp]. Decanoyl-[acp] + Malonyl-[acyl-carrier protein] <=> 3-Oxododecanoyl-[acp] + CO2 + Acyl-carrier protein (R04963, EC 2.3.1.179). Catalysed by 3-oxoacyl-[acyl-carrier-protein] synthase II: fabF.
Step 18: 3-Oxododecanoyl-[acp] <=> (3R)-3-Hydroxydodecanoyl-[acyl-carrier protein]. Reaction R04964.
Step 19: (3R)-3-Hydroxydodecanoyl-[acyl-carrier protein] <=> trans-Dodec-2-enoyl-[acp]. (3R)-3-Hydroxydodecanoyl-[acyl-carrier protein] <=> trans-Dodec-2-enoyl-[acp] + H2O (R04965, EC 4.2.1.59). Catalysed by 3-hydroxyacyl-[acyl-carrier-protein] dehydratase: fabZ.
Step 20: trans-Dodec-2-enoyl-[acp] <=> Dodecanoyl-[acyl-carrier protein]. Reaction R04724 or R04725.
Step 21: Dodecanoyl-[acyl-carrier protein] + Malonyl-[acyl-carrier protein] <=> 3-Oxotetradecanoyl-[acp]. Dodecanoyl-[acyl-carrier protein] + Malonyl-[acyl-carrier protein] <=> 3-Oxotetradecanoyl-[acp] + CO2 + Acyl-carrier protein (R04726, EC 2.3.1.179). Catalysed by 3-oxoacyl-[acyl-carrier-protein] synthase II: fabF.
Step 22: 3-Oxotetradecanoyl-[acp] <=> (3R)-3-Hydroxytetradecanoyl-[acyl-carrier protein]. Reaction R04566.
Step 23: (3R)-3-Hydroxytetradecanoyl-[acyl-carrier protein] <=> trans-Tetradec-2-enoyl-[acp]. (3R)-3-Hydroxytetradecanoyl-[acyl-carrier protein] <=> trans-Tetradec-2-enoyl-[acp] + H2O (R04568, EC 4.2.1.59). Catalysed by 3-hydroxyacyl-[acyl-carrier-protein] dehydratase: fabZ.
Step 24: trans-Tetradec-2-enoyl-[acp] <=> Tetradecanoyl-[acp]. Reaction R04966 or R04967.
Step 25: Tetradecanoyl-[acp] + Malonyl-[acyl-carrier protein] <=> 3-Oxohexadecanoyl-[acp]. Tetradecanoyl-[acp] + Malonyl-[acyl-carrier protein] <=> 3-Oxohexadecanoyl-[acp] + CO2 + Acyl-carrier protein (R04968, EC 2.3.1.179). Catalysed by 3-oxoacyl-[acyl-carrier-protein] synthase II: fabF.
Step 26: 3-Oxohexadecanoyl-[acp] <=> (3R)-3-Hydroxypalmitoyl-[acyl-carrier protein]. Reaction R04543.
Step 27: (3R)-3-Hydroxypalmitoyl-[acyl-carrier protein] <=> trans-Hexadec-2-enoyl-[acp]. (3R)-3-Hydroxypalmitoyl-[acyl-carrier protein] <=> trans-Hexadec-2-enoyl-[acp] + H2O (R04544, EC 4.2.1.59). Catalysed by 3-hydroxyacyl-[acyl-carrier-protein] dehydratase: fabZ.
Step 28: trans-Hexadec-2-enoyl-[acp] <=> Hexadecanoyl-[acp]. Reaction R04969 or R04970.

## Valine/isoleucine biosynthesis, pyruvate => valine / 2-oxobutanoate => isoleucine (module M00019, complete in this genome)
Step 1: Pyruvate <=> (S)-2-Acetolactate. (S)-2-Acetolactate + CO2 <=> 2 Pyruvate (R00226, EC 2.2.1.6). Catalysed by acetolactate synthase I/II/III large subunit: ilvB (H8790_11300); acetolactate synthase I/III small subunit: ilvN (H8790_11295).
Step 2: (S)-2-Acetolactate <=> 3-Hydroxy-3-methyl-2-oxobutanoic acid (R05071, EC 1.1.1.86). Catalysed by ketol-acid reductoisomerase: ilvC (H8790_11290).
Step 3: 3-Hydroxy-3-methyl-2-oxobutanoic acid => (R)-2,3-Dihydroxy-3-methylbutanoate. (R)-2,3-Dihydroxy-3-methylbutanoate + NADP+ <=> 3-Hydroxy-3-methyl-2-oxobutanoic acid + NADPH + H+ (R04440, EC 1.1.1.86). Catalysed by ketol-acid reductoisomerase: ilvC.
  Alternative to steps 2-3: (S)-2-Acetolactate => (R)-2,3-Dihydroxy-3-methylbutanoate. (R)-2,3-Dihydroxy-3-methylbutanoate + NADP+ <=> (S)-2-Acetolactate + NADPH + H+ (R04439, EC 1.1.1.86). Catalysed by ketol-acid reductoisomerase: ilvC.
Step 4: (R)-2,3-Dihydroxy-3-methylbutanoate <=> 3-Methyl-2-oxobutanoic acid. (R)-2,3-Dihydroxy-3-methylbutanoate <=> 3-Methyl-2-oxobutanoic acid + H2O (R04441, EC 4.2.1.9). Catalysed by dihydroxy-acid dehydratase: ilvD (H8790_11285).
Step 5: 3-Methyl-2-oxobutanoic acid <=> L-Valine. Reaction R01214.
Step 6: New starting compound: 2-Oxobutanoate <=> (S)-2-Aceto-2-hydroxybutanoate. Pyruvate + 2-Oxobutanoate <=> (S)-2-Aceto-2-hydroxybutanoate + CO2 (R08648, EC 2.2.1.6). Catalysed by acetolactate synthase I/II/III large subunit: ilvB; acetolactate synthase I/III small subunit: ilvN.
Step 7: (S)-2-Aceto-2-hydroxybutanoate <=> (R)-3-Hydroxy-3-methyl-2-oxopentanoate (R05069, EC 1.1.1.86). Catalysed by ketol-acid reductoisomerase: ilvC.
Step 8: (R)-3-Hydroxy-3-methyl-2-oxopentanoate => (R)-2,3-Dihydroxy-3-methylpentanoate. (R)-2,3-Dihydroxy-3-methylpentanoate + NADP+ <=> (R)-3-Hydroxy-3-methyl-2-oxopentanoate + NADPH + H+ (R05068, EC 1.1.1.86). Catalysed by ketol-acid reductoisomerase: ilvC.
Step 9: (R)-2,3-Dihydroxy-3-methylpentanoate <=> (S)-3-Methyl-2-oxopentanoic acid. (R)-2,3-Dihydroxy-3-methylpentanoate <=> (S)-3-Methyl-2-oxopentanoic acid + H2O (R05070, EC 4.2.1.9). Catalysed by dihydroxy-acid dehydratase: ilvD.
Step 10: (S)-3-Methyl-2-oxopentanoic acid <=> L-Isoleucine. Reaction R02199.

## Leucine biosynthesis, 2-oxoisovalerate => 2-oxoisocaproate (module M00432, complete in this genome)
Step 1: 3-Methyl-2-oxobutanoic acid + Acetyl-CoA <=> alpha-Isopropylmalate. alpha-Isopropylmalate + CoA <=> Acetyl-CoA + 3-Methyl-2-oxobutanoic acid + H2O (R01213, EC 2.3.3.13). Catalysed by 2-isopropylmalate synthase: H8790_11310.
Step 2: alpha-Isopropylmalate => (2R,3S)-3-Isopropylmalate. alpha-Isopropylmalate <=> 2-Isopropylmaleate + H2O (R03968, EC 4.2.1.33). Catalysed by 3-isopropylmalate/(R)-2-methylmalate dehydratase small subunit: leuD (H8790_11320). Then: (2R,3S)-3-Isopropylmalate <=> 2-Isopropylmaleate + H2O (R04001, EC 4.2.1.33). Catalysed by 3-isopropylmalate/(R)-2-methylmalate dehydratase small subunit: leuD.
Step 3: (2R,3S)-3-Isopropylmalate <=> 4-Methyl-2-oxopentanoate. (2R,3S)-3-Isopropylmalate + NAD+ <=> (2S)-2-Isopropyl-3-oxosuccinate + NADH + H+ (R04426, EC 1.1.1.85). Catalysed by 3-isopropylmalate dehydrogenase: leuB (H8790_11325). Then: 4-Methyl-2-oxopentanoate + CO2 <=> (2S)-2-Isopropyl-3-oxosuccinate (R01652). Non-enzymatic.

## Pyruvate oxidation, pyruvate => acetyl-CoA (module M00307, complete in this genome)
Step 1: Pyruvate + Thiamin diphosphate => 2-(alpha-Hydroxyethyl)thiamine diphosphate. Pyruvate + Thiamin diphosphate <=> 2-(alpha-Hydroxyethyl)thiamine diphosphate + CO2 (R00014, EC 2.2.1.6). Catalysed by acetolactate synthase I/II/III large subunit: ilvB; acetolactate synthase I/III small subunit: ilvN.
Step 2: 2-(alpha-Hydroxyethyl)thiamine diphosphate + Enzyme N6-(lipoyl)lysine => [Dihydrolipoyllysine-residue acetyltransferase] S-acetyldihydrolipoyllysine + Thiamin diphosphate. Reaction R03270.
Step 3: [Dihydrolipoyllysine-residue acetyltransferase] S-acetyldihydrolipoyllysine => Acetyl-CoA + Enzyme N6-(dihydrolipoyl)lysine. Reaction R02569.
  Alternative to steps 1-3: Pyruvate <=> Acetyl-CoA. Pyruvate + CoA + NAD+ <=> Acetyl-CoA + CO2 + NADH + H+ (R00209, EC 1.2.1.104). Catalysed by dihydrolipoyl dehydrogenase: lpdA (H8790_00985). Alternatively: 2 Reduced ferredoxin + Acetyl-CoA + CO2 + 2 H+ <=> 2 Oxidized ferredoxin + Pyruvate + CoA (R01196, EC 1.2.7.1). Catalysed by pyruvate ferredoxin oxidoreductase alpha subunit: porA (H8790_09380); 2-oxoisovalerate/pyruvate ferredoxin oxidoreductase gamma subunit: H8790_09390; pyruvate-ferredoxin/flavodoxin oxidoreductase: nifJ (H8790_12860). Alternatively: Pyruvate + CoA + Oxidized flavodoxin <=> Acetyl-CoA + CO2 + Reduced flavodoxin (R10866, EC 1.2.8.1). Catalysed by pyruvate-ferredoxin/flavodoxin oxidoreductase: nifJ.
Step 4: Enzyme N6-(dihydrolipoyl)lysine <=> Enzyme N6-(lipoyl)lysine. Enzyme N6-(dihydrolipoyl)lysine + NAD+ <=> Enzyme N6-(lipoyl)lysine + NADH + H+ (R07618, EC 1.8.1.4). Catalysed by dihydrolipoyl dehydrogenase: lpdA.

## UDP-MurNAc biosynthesis, Fru-6P => UDP-MurNAc (module M00995, complete in this genome)
Step 1: D-Fructose 6-phosphate <=> D-Glucosamine 6-phosphate. L-Glutamine + D-Fructose 6-phosphate <=> L-Glutamate + D-Glucosamine 6-phosphate (R00768, EC 2.6.1.16). Catalysed by glutamine---fructose-6-phosphate transaminase (isomerizing): glmS (H8790_07055).
Step 2: D-Glucosamine 6-phosphate <=> alpha-D-Glucosamine 1-phosphate. Reaction R02060.
Step 3: alpha-D-Glucosamine 1-phosphate <=> N-Acetyl-alpha-D-glucosamine 1-phosphate. Reaction R05332.
Step 4: N-Acetyl-alpha-D-glucosamine 1-phosphate <=> UDP-N-acetyl-alpha-D-glucosamine. Reaction R00416.
Step 5: UDP-N-acetyl-alpha-D-glucosamine <=> UDP-N-acetyl-3-(1-carboxyvinyl)-D-glucosamine. Reaction R00660.
Step 6: UDP-N-acetyl-3-(1-carboxyvinyl)-D-glucosamine <=> UDP-N-acetylmuramate. UDP-N-acetylmuramate + NAD+ <=> UDP-N-acetyl-3-(1-carboxyvinyl)-D-glucosamine + NADH + H+ (R03191, EC 1.3.1.98). Catalysed by UDP-N-acetylmuramate dehydrogenase: murB (H8790_05825). Alternatively: UDP-N-acetylmuramate + NADP+ <=> UDP-N-acetyl-3-(1-carboxyvinyl)-D-glucosamine + NADPH + H+ (R03192, EC 1.3.1.98). Catalysed by UDP-N-acetylmuramate dehydrogenase: murB.

## Cysteine biosynthesis, serine => cysteine (module M00021, complete in this genome)
Step 1: L-Serine <=> O-Acetyl-L-serine. L-Serine + Acetyl-CoA <=> O-Acetyl-L-serine + CoA (R00586, EC 2.3.1.30). Catalysed by serine O-acetyltransferase: cysE (H8790_09310).
Step 2: O-Acetyl-L-serine + Hydrogen sulfide <=> L-Cysteine. O-Acetyl-L-serine + Hydrogen sulfide <=> L-Cysteine + Acetate (R00897, EC 2.5.1.47). Catalysed by cysteine synthase: cysK (H8790_04215), cysK (H8790_10505).

## Proline biosynthesis, glutamate => proline (module M00015, complete in this genome)
Step 1: L-Glutamate <=> L-Glutamyl 5-phosphate. ATP + L-Glutamate <=> ADP + L-Glutamyl 5-phosphate (R00239, EC 2.7.2.11). Catalysed by glutamate 5-kinase: proB (H8790_05110).
Step 2: L-Glutamyl 5-phosphate <=> L-Glutamate 5-semialdehyde. Reaction R03313.
Step 3: L-Glutamate 5-semialdehyde <=> (S)-1-Pyrroline-5-carboxylate. L-Glutamate 5-semialdehyde <=> (S)-1-Pyrroline-5-carboxylate + H2O (R03314). Non-enzymatic.
Step 4: (S)-1-Pyrroline-5-carboxylate <=> L-Proline. L-Proline + NADP+ <=> (S)-1-Pyrroline-5-carboxylate + NADPH + H+ (R01251, EC 1.5.1.2). Catalysed by pyrroline-5-carboxylate reductase: proC (H8790_04730).

## Shikimate pathway, phosphoenolpyruvate + erythrose-4P => chorismate (module M00022, partly present)
Step 1: Phosphoenolpyruvate + D-Erythrose 4-phosphate <=> 2-Dehydro-3-deoxy-D-arabino-heptonate 7-phosphate. Phosphoenolpyruvate + D-Erythrose 4-phosphate + H2O <=> 2-Dehydro-3-deoxy-D-arabino-heptonate 7-phosphate + Orthophosphate (R01826, EC 2.5.1.54). Catalysed by 3-deoxy-7-phosphoheptulonate synthase: aroF (H8790_12800).
Step 2: 2-Dehydro-3-deoxy-D-arabino-heptonate 7-phosphate <=> 3-Dehydroquinate. 2-Dehydro-3-deoxy-D-arabino-heptonate 7-phosphate <=> 3-Dehydroquinate + Orthophosphate (R03083, EC 4.2.3.4). Catalysed by 3-dehydroquinate synthase: aroB (H8790_12805).
Step 3: 3-Dehydroquinate <=> 3-Dehydroshikimate. 3-Dehydroquinate <=> 3-Dehydroshikimate + H2O (R03084, EC 4.2.1.10). Catalysed by 3-dehydroquinate dehydratase II: aroQ (H8790_12830).
Step 4: 3-Dehydroshikimate <=> Shikimate. Reaction R02413.
Step 5: Shikimate <=> Shikimate 3-phosphate. Reaction R02412.
Step 6: Shikimate 3-phosphate <=> 5-O-(1-Carboxyvinyl)-3-phosphoshikimate. Phosphoenolpyruvate + Shikimate 3-phosphate <=> Orthophosphate + 5-O-(1-Carboxyvinyl)-3-phosphoshikimate (R03460, EC 2.5.1.19). Catalysed by 3-phosphoshikimate 1-carboxyvinyltransferase: aroA (H8790_12810).
Step 7: 5-O-(1-Carboxyvinyl)-3-phosphoshikimate <=> Chorismate. 5-O-(1-Carboxyvinyl)-3-phosphoshikimate <=> Chorismate + Orthophosphate (R01714, EC 4.2.3.5). Catalysed by chorismate synthase: aroC (H8790_12815).

## Guanine ribonucleotide biosynthesis, IMP => GDP,GTP (module M00050, partly present)
Step 1: IMP <=> Xanthosine 5'-phosphate. IMP + NAD+ + H2O <=> Xanthosine 5'-phosphate + NADH + H+ (R01130, EC 1.1.1.205). Catalysed by IMP dehydrogenase: H8790_02615.
Step 2: Xanthosine 5'-phosphate <=> GMP. ATP + Xanthosine 5'-phosphate + Ammonia <=> AMP + Diphosphate + GMP (R01230, EC 6.3.5.2). Catalysed by GMP synthase (glutamine-hydrolysing): guaA (H8790_10340), guaA (H8790_10425). Alternatively: ATP + Xanthosine 5'-phosphate + L-Glutamine + H2O <=> AMP + Diphosphate + GMP + L-Glutamate (R01231, EC 6.3.5.2). Catalysed by GMP synthase (glutamine-hydrolysing): guaA.
Step 3: GMP <=> GDP. ATP + GMP <=> ADP + GDP (R00332, EC 2.7.4.8). Catalysed by guanylate kinase: gmk (H8790_06270).
Step 4: GDP <=> GTP. Reaction R00330.

## Glycolysis, core module involving three-carbon compounds (module M00002, partly present)
Step 1: Glycerone phosphate <=> D-Glyceraldehyde 3-phosphate. D-Glyceraldehyde 3-phosphate <=> Glycerone phosphate (R01015, EC 5.3.1.1). Catalysed by triosephosphate isomerase (TIM): H8790_11095.
Step 2: D-Glyceraldehyde 3-phosphate <=> 3-Phospho-D-glyceroyl phosphate. D-Glyceraldehyde 3-phosphate + Orthophosphate + NAD+ <=> 3-Phospho-D-glyceroyl phosphate + NADH + H+ (R01061, EC 1.2.1.12). Catalysed by glyceraldehyde 3-phosphate dehydrogenase (phosphorylating): gap (H8790_11800), gap (H8790_13770).
Step 3: 3-Phospho-D-glyceroyl phosphate <=> 3-Phospho-D-glycerate. Reaction R01512.
Step 4: 3-Phospho-D-glycerate <=> 2-Phospho-D-glycerate. 2-Phospho-D-glycerate <=> 3-Phospho-D-glycerate (R01518, EC 5.4.2.12). Catalysed by 2,3-bisphosphoglycerate-independent phosphoglycerate mutase: apgM (H8790_05510).
Step 5: 2-Phospho-D-glycerate <=> Phosphoenolpyruvate. Reaction R00658.
Step 6: Phosphoenolpyruvate <=> Pyruvate. ATP + Pyruvate <=> ADP + Phosphoenolpyruvate (R00200, EC 2.7.1.40). Catalysed by pyruvate kinase: pyk (H8790_09080).

## Glycine cleavage system (module M00621, partly present)
Step 1: Glycine + Lipoylprotein <=> [Protein]-S8-aminomethyldihydrolipoyllysine + CO2 (R03425, EC 1.4.4.2). Catalysed by glycine cleavage system P protein (glycine dehydrogenase) subunit 1: gcvPA (H8790_00635), gcvPA (H8790_02885), gcvPA (H8790_07735), gcvPA (H8790_08455), gcvPA (H8790_11170).
Step 2: [Protein]-S8-aminomethyldihydrolipoyllysine + Tetrahydrofolate <=> Dihydrolipoylprotein + 5,10-Methylenetetrahydrofolate + Ammonia (R04125, EC 2.1.2.10). Catalysed by glycine cleavage system T protein (aminomethyltransferase): gcvT (H8790_02895).
Step 3: Dihydrolipoylprotein <=> Lipoylprotein. Dihydrolipoylprotein + NAD+ <=> Lipoylprotein + NADH + H+ (R03815, EC 1.8.1.4). Catalysed by dihydrolipoyl dehydrogenase: lpdA.
Step 4: From the substrate of step 2: Glycine + Tetrahydrofolate <=> Ammonia + 5,10-Methylenetetrahydrofolate. Glycine + Tetrahydrofolate + NAD+ <=> 5,10-Methylenetetrahydrofolate + Ammonia + CO2 + NADH + H+ (R01221, EC 1.4.1.27). Catalysed by glycine cleavage system P protein (glycine dehydrogenase) subunit 1: gcvPA; dihydrolipoyl dehydrogenase: lpdA; glycine cleavage system T protein (aminomethyltransferase): gcvT; glycine cleavage system H protein: gcvH (H8790_02890).

## Ornithine-ammonia cycle (module M00978, partly present)
Step 1: Ammonia <=> L-Glutamine. Reaction R00253.
Step 2: L-Glutamine <=> Carbamoyl phosphate. 2 ATP + L-Glutamine + HCO3- + H2O <=> 2 ADP + Orthophosphate + L-Glutamate + Carbamoyl phosphate (R00575, EC 6.3.5.5). Catalysed by carbamoyl-phosphate synthase large subunit: carB (H8790_12610); carbamoyl-phosphate synthase small subunit: carA (H8790_12615).
Step 3: Carbamoyl phosphate <=> L-Citrulline. Carbamoyl phosphate + L-Ornithine <=> Orthophosphate + L-Citrulline (R01398, EC 2.1.3.3). Catalysed by ornithine carbamoyltransferase: argF (H8790_00030), argF (H8790_13730).
Step 4: L-Citrulline <=> N-(L-Arginino)succinate. Reaction R01954.
Step 5: N-(L-Arginino)succinate <=> L-Arginine. N-(L-Arginino)succinate <=> Fumarate + L-Arginine (R01086, EC 4.3.2.1). Catalysed by argininosuccinate lyase: argH (H8790_00025).
Step 6: L-Arginine <=> CO2 + Ammonia. Reaction R13308.

## Serine biosynthesis, glycerate-3P => serine (module M00020, partly present)
Step 1: 3-Phospho-D-glycerate <=> 3-Phosphonooxypyruvate. 3-Phospho-D-glycerate + NAD+ <=> 3-Phosphonooxypyruvate + NADH + H+ (R01513, EC 1.1.1.95). Catalysed by D-3-phosphoglycerate dehydrogenase / 2-oxoglutarate reductase: H8790_04705.
Step 2: 3-Phosphonooxypyruvate <=> O-Phospho-L-serine. O-Phospho-L-serine + 2-Oxoglutarate <=> 3-Phosphonooxypyruvate + L-Glutamate (R04173, EC 2.6.1.52). Catalysed by phosphoserine aminotransferase: serC (H8790_07845).
Step 3: O-Phospho-L-serine <=> L-Serine. Reaction R00582.

## Further reactions
  Crotonoyl-CoA <=> (S)-3-Hydroxybutanoyl-CoA. (S)-3-Hydroxybutanoyl-CoA <=> Crotonoyl-CoA + H2O (R03026, EC 4.2.1.150). Catalysed by short-chain-enoyl-CoA hydratase: H8790_06970.
  Acetyl-CoA <=> Malonyl-CoA. ATP + Acetyl-CoA + HCO3- <=> ADP + Orthophosphate + Malonyl-CoA (R00742, EC 6.4.1.2). Catalysed by acetyl-CoA carboxylase, biotin carboxylase subunit: accC (H8790_08160); acetyl-CoA carboxylase biotin carboxyl carrier protein: H8790_08155.
  Fumarate <=> (S)-Malate. (S)-Malate <=> Fumarate + H2O (R01082, EC 4.2.1.2). Catalysed by fumarate hydratase, class II: fumC (H8790_00005).
  (R)-2-Hydroxybutane-1,2,4-tricarboxylate <=> (Z)-But-1-ene-1,2,4-tricarboxylate. (R)-2-Hydroxybutane-1,2,4-tricarboxylate <=> (Z)-But-1-ene-1,2,4-tricarboxylate + H2O (R03444, EC 4.2.1.114). Catalysed by methanogen homoaconitase small subunit: H8790_00740.
  (Z)-But-1-ene-1,2,4-tricarboxylate <=> Homoisocitrate. Homoisocitrate <=> (Z)-But-1-ene-1,2,4-tricarboxylate + H2O (R04371, EC 4.2.1.114). Catalysed by methanogen homoaconitase small subunit: H8790_00740.
  (R)-2-Hydroxybutane-1,2,4-tricarboxylate <=> Homoisocitrate (R09720, EC 4.2.1.114). Catalysed by methanogen homoaconitase small subunit: H8790_00740.
  (R)-(Homo)2-citrate <=> cis-(Homo)2-aconitate. (R)-(Homo)2-citrate <=> cis-(Homo)2-aconitate + H2O (R10392, EC 4.2.1.114). Catalysed by methanogen homoaconitase small subunit: H8790_00740.
  cis-(Homo)2-aconitate <=> (-)-threo-Iso(homo)2-citrate. cis-(Homo)2-aconitate + H2O <=> (-)-threo-Iso(homo)2-citrate (R10393, EC 4.2.1.114). Catalysed by methanogen homoaconitase small subunit: H8790_00740.
  (R)-(Homo)2-citrate <=> (-)-threo-Iso(homo)2-citrate (R10391, EC 4.2.1.114). Catalysed by methanogen homoaconitase small subunit: H8790_00740.
  (R)-(Homo)3-citrate <=> cis-(Homo)3-aconitate. (R)-(Homo)3-citrate <=> cis-(Homo)3-aconitate + H2O (R10395, EC 4.2.1.114). Catalysed by methanogen homoaconitase small subunit: H8790_00740.
  cis-(Homo)3-aconitate <=> (-)-threo-Iso(homo)3-citrate. cis-(Homo)3-aconitate + H2O <=> (-)-threo-Iso(homo)3-citrate (R10396, EC 4.2.1.114). Catalysed by methanogen homoaconitase small subunit: H8790_00740.
  (R)-(Homo)3-citrate <=> (-)-threo-Iso(homo)3-citrate (R10394, EC 4.2.1.114). Catalysed by methanogen homoaconitase small subunit: H8790_00740.
  2-Oxoglutarate <=> L-Glutamate. L-Glutamate + NADP+ + H2O <=> 2-Oxoglutarate + Ammonia + NADPH + H+ (R00248, EC 1.4.1.13, 1.4.1.4). Catalysed by glutamate dehydrogenase (NADP+): gdhA (H8790_03070); glutamate synthase (NADPH) small chain: gltA (H8790_07915).
  D-Glyceraldehyde 3-phosphate + Glycerone phosphate <=> D-Fructose 1,6-bisphosphate. D-Fructose 1,6-bisphosphate <=> Glycerone phosphate + D-Glyceraldehyde 3-phosphate (R01068, EC 4.1.2.13). Catalysed by fructose-bisphosphate aldolase, class II: fba (H8790_06175).
  D-Erythrose 4-phosphate + Glycerone phosphate <=> Sedoheptulose 1,7-bisphosphate. Sedoheptulose 1,7-bisphosphate <=> Glycerone phosphate + D-Erythrose 4-phosphate (R01829, EC 4.1.2.13). Catalysed by fructose-bisphosphate aldolase, class II: fba.
  D-Ribose 5-phosphate <=> D-Ribulose 5-phosphate (R01056, EC 5.3.1.6). Catalysed by ribose 5-phosphate isomerase B: rpiB (H8790_13100).
  S-Methyl-5-thio-D-ribose 1-phosphate <=> S-Methyl-5-thio-D-ribulose 1-phosphate (R04420, EC 5.3.1.23). Catalysed by methylthioribose-1-phosphate isomerase: mtnA (H8790_08755).
  Malonyl-[acp] methyl ester <=> 3-Ketoglutaryl-[acp] methyl ester. Malonyl-[acp] methyl ester + Malonyl-[acyl-carrier protein] <=> 3-Ketoglutaryl-[acp] methyl ester + CO2 + Acyl-carrier protein (R10115, EC 2.3.1.179). Catalysed by 3-oxoacyl-[acyl-carrier-protein] synthase II: fabF.
  3-Hydroxyglutaryl-[acp] methyl ester <=> Enoylglutaryl-[acp] methyl ester. 3-Hydroxyglutaryl-[acp] methyl ester <=> Enoylglutaryl-[acp] methyl ester + H2O (R10117, EC 4.2.1.59). Catalysed by 3-hydroxyacyl-[acyl-carrier-protein] dehydratase: fabZ.
  Glutaryl-[acp] methyl ester <=> 3-Ketopimeloyl-[acp] methyl ester. Glutaryl-[acp] methyl ester + Malonyl-[acyl-carrier protein] <=> 3-Ketopimeloyl-[acp] methyl ester + CO2 + Acyl-carrier protein (R10119, EC 2.3.1.179). Catalysed by 3-oxoacyl-[acyl-carrier-protein] synthase II: fabF.
  3-Hydroxypimeloyl-[acp] methyl ester <=> Enoylpimeloyl-[acp] methyl ester. 3-Hydroxypimeloyl-[acp] methyl ester <=> Enoylpimeloyl-[acp] methyl ester + H2O (R10121, EC 4.2.1.59). Catalysed by 3-hydroxyacyl-[acyl-carrier-protein] dehydratase: fabZ.
  Uridine <=> alpha-D-Ribose 1-phosphate. Uridine + Orthophosphate <=> Uracil + alpha-D-Ribose 1-phosphate (R01876, EC 2.4.2.3). Catalysed by uridine phosphorylase: udp (H8790_00300).
  Guanosine <=> alpha-D-Ribose 1-phosphate. Guanosine + Orthophosphate <=> Guanine + alpha-D-Ribose 1-phosphate (R02147, EC 2.4.2.1, 2.4.2.15). Catalysed by purine-nucleoside phosphorylase: deoD (H8790_08765), deoD (H8790_09900); guanosine phosphorylase: H8790_09760.
  Adenylyl-[sulfur-carrier protein] <=> Thiocarboxy-[sulfur-carrier protein]. [Enzyme]-S-sulfanylcysteine + Adenylyl-[sulfur-carrier protein] + Reduced acceptor <=> AMP + Thiocarboxy-[sulfur-carrier protein] + [Enzyme]-cysteine + Acceptor (R07461, EC 2.8.1.4). Catalysed by tRNA uracil 4-sulfurtransferase: thiI (H8790_12785).
  L-Aspartate <=> 4-Phospho-L-aspartate. ATP + L-Aspartate <=> ADP + 4-Phospho-L-aspartate (R00480, EC 2.7.2.4). Catalysed by aspartate kinase: H8790_07670.
  4-Phospho-L-aspartate <=> L-Aspartate 4-semialdehyde. L-Aspartate 4-semialdehyde + Orthophosphate + NADP+ <=> 4-Phospho-L-aspartate + NADPH + H+ (R02291, EC 1.2.1.11). Catalysed by aspartate-semialdehyde dehydrogenase: asd (H8790_05985).
  L-Aspartate 4-semialdehyde <=> (2S,4S)-4-Hydroxy-2,3,4,5-tetrahydrodipicolinate. L-Aspartate 4-semialdehyde + Pyruvate <=> (2S,4S)-4-Hydroxy-2,3,4,5-tetrahydrodipicolinate + H2O (R10147, EC 4.3.3.7). Catalysed by 4-hydroxy-tetrahydrodipicolinate synthase: H8790_09160.
  2,3,4,5-Tetrahydrodipicolinate <=> N-Acetyl-L-2-amino-6-oxopimelate. 2,3,4,5-Tetrahydrodipicolinate + Acetyl-CoA + H2O <=> N-Acetyl-L-2-amino-6-oxopimelate + CoA (R04364, EC 2.3.1.89). Catalysed by tetrahydrodipicolinate N-acetyltransferase: dapD (H8790_11490).
  D-Xylulose <=> D-Xylulose 5-phosphate. ATP + D-Xylulose <=> ADP + D-Xylulose 5-phosphate (R01639, EC 2.7.1.17). Catalysed by xylulokinase: xylB (H8790_10555).
  L-Homoserine <=> O-Succinyl-L-homoserine. Succinyl-CoA + L-Homoserine <=> CoA + O-Succinyl-L-homoserine (R01777, EC 2.3.1.46). Catalysed by homoserine O-succinyltransferase/O-acetyltransferase: metA (H8790_08350).
  L-Cystathionine <=> L-Homocysteine. L-Cystathionine + H2O <=> L-Homocysteine + Ammonia + Pyruvate (R01286, EC 4.4.1.13). Catalysed by cysteine-S-conjugate beta-lyase: H8790_04870.
  Nicotinate D-ribonucleotide <=> Deamino-NAD+. ATP + Nicotinate D-ribonucleotide <=> Diphosphate + Deamino-NAD+ (R03005, EC 2.7.7.18). Catalysed by nicotinate-nucleotide adenylyltransferase: nadD (H8790_04785).
  2-Phospho-4-(cytidine 5'-diphospho)-2-C-methyl-D-erythritol <=> 2-C-Methyl-D-erythritol 2,4-cyclodiphosphate. 2-Phospho-4-(cytidine 5'-diphospho)-2-C-methyl-D-erythritol <=> 2-C-Methyl-D-erythritol 2,4-cyclodiphosphate + CMP (R05637, EC 4.6.1.12). Catalysed by 2-C-methyl-D-erythritol 2,4-cyclodiphosphate synthase: H8790_06320.
  2-C-Methyl-D-erythritol 2,4-cyclodiphosphate <=> 1-Hydroxy-2-methyl-2-butenyl 4-diphosphate. 2-C-Methyl-D-erythritol 2,4-cyclodiphosphate + 2 Reduced ferredoxin <=> 1-Hydroxy-2-methyl-2-butenyl 4-diphosphate + H2O + 2 Oxidized ferredoxin (R08689, EC 1.17.7.1). Catalysed by (E)-4-hydroxy-3-methylbut-2-enyl-diphosphate synthase: ispG (H8790_05715).
  2-C-Methyl-D-erythritol 2,4-cyclodiphosphate <=> 1-Hydroxy-2-methyl-2-butenyl 4-diphosphate. 1-Hydroxy-2-methyl-2-butenyl 4-diphosphate + H2O + Oxidized flavodoxin <=> 2-C-Methyl-D-erythritol 2,4-cyclodiphosphate + Reduced flavodoxin (R10859, EC 1.17.7.3). Catalysed by (E)-4-hydroxy-3-methylbut-2-enyl-diphosphate synthase: ispG.
  Oxaloacetate <=> L-Aspartate. L-Aspartate + 2-Oxoglutarate <=> Oxaloacetate + L-Glutamate (R00355, EC 2.6.1.1). Catalysed by aspartate aminotransferase: H8790_08825.
  N-Acetyl-L-glutamate <=> N-Acetyl-L-glutamate 5-phosphate. ATP + N-Acetyl-L-glutamate <=> ADP + N-Acetyl-L-glutamate 5-phosphate (R02649, EC 2.7.2.8). Catalysed by acetylglutamate kinase: argB (H8790_08330).
  N-Acetyl-L-glutamate 5-phosphate <=> N-Acetyl-L-glutamate 5-semialdehyde. N-Acetyl-L-glutamate 5-semialdehyde + Orthophosphate + NADP+ <=> N-Acetyl-L-glutamate 5-phosphate + NADPH + H+ (R03443, EC 1.2.1.38). Catalysed by N-acetyl-gamma-glutamyl-phosphate reductase: argC (H8790_08340).
  Anthraniloyl-CoA <=> 2-Methylquinolin-4-ol. Anthraniloyl-CoA + 2 Malonyl-CoA <=> 2-Methylquinolin-4-ol + 3 CO2 + 3 CoA (R12049, EC 2.3.1.-). Catalysed by acyl carrier protein: acpP (H8790_01705), acpP (H8790_08150).
